One subsystem of 1460650.0 (lanl/friendlyNets), a genome-scale metabolic model of Bacillus sp. JCM 19056: 12 reactions and 9 genes.
The model file names no subsystems; reactions are grouped by the subsystem or pathway that their identifiers have in BiGG, VMH, KEGG or MetaCyc, so a group may be only a fragment of its pathway.

1. 1-Deoxy-D-xylulose-5-phosphate isomeroreductase, EC 1.1.1.267
   2-C-methyl-D-erythritol4-phosphate + NADP <=> 1-deoxy-D-xylulose5-phosphate + NADPH + H+  (cytosol)
   Genes: WP_070081828.1

2. CTP: 2-C-Methyl-D-erythritol 4-phosphate cytidylyltransferase, EC 2.7.7.60
   CTP + 2-C-methyl-D-erythritol4-phosphate => PPi + 4--cytidine5-diphospho-2-C-methyl-D-erythritol  (cytosol)
   Genes: WP_071392202.1

3. ATP:4-(Cytidine 5'-diphospho)-2-C-methyl-D-erythritol 2-phosphotransferase, EC 2.7.1.148
   4--cytidine5-diphospho-2-C-methyl-D-erythritol + ATP => ADP + H+ + 2-phospho-4--cytidine5-diphospho-2-C-methyl-D-erythritol  (cytosol)
   Genes: WP_004264668.1

4. 2-Phospho-4-(cytidine 5'-diphospho)-2-C-methyl-D-erythritol CMP-lyase (cyclizing), EC 4.6.1.12
   2-phospho-4--cytidine5-diphospho-2-C-methyl-D-erythritol <=> 2-C-methyl-D-erythritol2-4-cyclodiphosphate + CMP  (cytosol)
   Genes: WP_003156407.1

5. (E)-4-hydroxy-3-methylbut-2-en-1-yl-diphosphate:oxidized ferredoxinoxidoreductase (hydrating), EC 1.17.7.1
   2 H+ + 2-C-methyl-D-erythritol2-4-cyclodiphosphate + 2 Reducedferredoxin => H2O + 1-Hydroxy-2-methyl-2-butenyl 4-diphosphate + 2 Oxidizedferredoxin  (cytosol)

6. 1-hydroxy-2-methyl-2-(E)-butenyl 4-diphosphate reductase (dmpp), EC 1.17.1.2
   1-Hydroxy-2-methyl-2-butenyl 4-diphosphate + NADH + H+ => H2O + NAD + DMAPP  (cytosol)
   Genes: WP_003153006.1

7. Isopentenyl-diphosphate delta3-delta2-isomerase, EC 5.3.3.2
   Isopentenyldiphosphate <=> DMAPP  (cytosol)
   Genes: WP_015388064.1

8. Dimethylallyl-diphosphate:isopentenyl-diphosphate, EC 2.5.1.1
   Isopentenyldiphosphate + DMAPP => PPi + H+ + Geranyldiphosphate  (cytosol)

9. Geranyl-diphosphate:isopentenyl-diphosphate geranyltrans-transferase, EC 2.5.1.10
   Geranyldiphosphate + Isopentenyldiphosphate => PPi + H+ + Farnesyldiphosphate  (cytosol)
   Genes: WP_043867281.1

10. (2E,6E)-farnesyl-diphosphate:isopentenyl-diphosphate farnesyltranstransferase (adding 4 isopentenyl units), EC 2.5.1.30
   4 Isopentenyldiphosphate + Farnesyldiphosphate => 4 PPi + 4 H+ + all-trans-Heptaprenyl diphosphate  (cytosol)
   Genes: WP_003153454.1 or WP_007409455.1

11. isopentenyl-diphosphate:NAD(P)+ oxidoreductase, EC 1.17.1.2
   NADPH + H+ + 1-Hydroxy-2-methyl-2-butenyl 4-diphosphate => H2O + NADP + Isopentenyldiphosphate  (cytosol)
   Genes: WP_003153006.1

12. (2E,6E)-farnesyl-diphosphate:isopentenyl-diphosphate cistransferase (adding 8 isopentenyl units), EC 2.5.1.31
   7 Isopentenyldiphosphate + trans,trans,cis-Geranylgeranyl diphosphate => 7 PPi + 7 H+ + Bactoprenyl diphosphate  (cytosol)

Subsystem: Terpenoid backbone biosynthesis